AGORA 1.03 Rhodococcus rhodochrous ATCC 21198: Vitamin B2 metabolism
Organism: Rhodococcus rhodochrous ATCC 21198
14 reactions and 19 genes.

reaction | equation | compartment | EC | gene rule | PMID
3,4-Dihydroxy-2-butanone-4-phosphate synthase | D-ribulose 5-phosphate(2-) → 3,4-dihydroxy-2-butanone 4-phosphate + Formate + H+ | cytosol | 4.1.99.12 | (g.214743.CDS.4413 or g.214743.CDS.99 or g.214743.CDS.4072) and (g.214743.CDS.4413 or g.214743.CDS.99 or g.214743.CDS.4072) | -
riboflavin synthase | 4-(1-D-Ribitylamino)-5-aminouracil + 3,4-dihydroxy-2-butanone 4-phosphate → 6,7-Dimethyl-8-(1-D-ribityl)lumazine + 2 H2O + phosphate | cytosol | 2.5.1.78, 2.5.1.9 | g.214743.CDS.4488 | -
riboflavin synthase | 2 6,7-Dimethyl-8-(1-D-ribityl)lumazine → 4-(1-D-Ribitylamino)-5-aminouracil + Riboflavin | cytosol | 2.5.1.9 | g.214743.CDS.4193 | -
flavin reductase (NAD) | H+ + NADH + Riboflavin → NAD+ + Reduced riboflavin | cytosol | 1.5.1.36, 1.5.1.41 | g.214743.CDS.5681 | -
Riboflavin Kinase | ATP + Riboflavin → ADP + FMN + H+ | cytosol | 2.7.1.26 | g.214743.CDS.1919 and g.214743.CDS.1919 | -
FMN Adenylyltransferase | ATP + FMN + H+ → FAD + Diphosphate | cytosol | 2.7.7.2 | g.214743.CDS.1919 and g.214743.CDS.1919 | -
FMN reductase | FMN + H+ + NADH → Reduced FMN + NAD+ | cytosol | 1.5.1.-, 1.5.1.36, 1.5.1.39 | g.214743.CDS.214 or g.214743.CDS.557 or g.214743.CDS.604 or g.214743.CDS.4408 | -
Ferroxidase | 4 Fe2+ + 4 H+ + O2 → 4 Fe3+ + 2 H2O | cytosol | 1.16.3.1 | g.214743.CDS.2842 or g.214743.CDS.657 | -
GTP cyclohydrolase II | GTP + 3 H2O → 2,5-Diamino-6-hydroxy-4-(5-phosphoribosylamino)-pyrimidine + Formate + 2 H+ + Diphosphate | cytosol | - | g.214743.CDS.4413 or g.214743.CDS.99 or g.214743.CDS.4072 | -
diaminohydroxyphosphoribosylaminopyrimidine deaminase | 2,5-Diamino-6-hydroxy-4-(5-phosphoribosylamino)-pyrimidine + H2O + H+ → 5-Amino-6-(5-phosphoribosylamino)uracil + Ammonium | cytosol | - | (g.214743.CDS.4819 and g.214743.CDS.4819) or g.214743.CDS.759 | -
5-amino-6-(5-phosphoribosylamino)uracil reductase | 5-Amino-6-(5-phosphoribosylamino)uracil + H+ + NADPH → 5-Amino-6-(5-phosphoribitylamino)uracil + NADP+ | cytosol | 1.1.1.193 | g.214743.CDS.4819 or g.214743.CDS.4819 | -
pyrimidine phosphatase | 5-Amino-6-(5-phosphoribitylamino)uracil + H2O → 4-(1-D-Ribitylamino)-5-aminouracil + phosphate | cytosol | 3.1.3.-, 3.1.3.104 | unknown gene | -
GTP diphosphokinase | ATP + GTP → AMP + Guanosine 3-diphosphate 5-triphosphate + H+ | cytosol | 2.7.6.5 | g.214743.CDS.1248 or (g.214743.CDS.4443 or g.214743.CDS.5551) | -
5-Nucleotidase (dTMP) | H2O + NMN → phosphate + N-Ribosylnicotinamide | cytosol | 3.1.3.35, 3.1.3.5, 3.1.3.89 | g.214743.CDS.342 | -

Genes: g.214743.CDS.4819, g.214743.CDS.4413, g.214743.CDS.99, g.214743.CDS.4072, g.214743.CDS.759, g.214743.CDS.2842, g.214743.CDS.657, g.214743.CDS.5681, g.214743.CDS.1919, g.214743.CDS.214, g.214743.CDS.557, g.214743.CDS.604, g.214743.CDS.4408, g.214743.CDS.1248, g.214743.CDS.4443, g.214743.CDS.5551, g.214743.CDS.342, g.214743.CDS.4488, g.214743.CDS.4193